One subsystem of SRR9274662.asm1 (Gibbons-Lab/2021_microbiome_course_data), a genome-scale metabolic model of an organism or community that the file does not name: 8 reactions and 2 genes.
The model file names no subsystems; reactions are grouped by the subsystem or pathway that their identifiers have in BiGG, VMH, KEGG or MetaCyc, so a group may be only a fragment of its pathway.

reaction | equation | compartment | EC | gene rule | PMID
NADH hydratase | H2O + NADH -> (R)-NADHX | cytosol | - | k141_30_5 (can also be spontaneous) | -
NADHX epimerase | Adenosine 5'-(3-{5-[(2S)-5-carbamoyl-2-hydroxy-3,4-dihydropyridin-1-yl]-5-deoxy-?-D-ribofuranosyl} dihydrogen diphosphate) <-> (R)-NADHX | cytosol | - | k141_9_44 | -
NADH hydratase | H2O + NADH -> Adenosine 5'-(3-{5-[(2S)-5-carbamoyl-2-hydroxy-3,4-dihydropyridin-1-yl]-5-deoxy-?-D-ribofuranosyl} dihydrogen diphosphate) | cytosol | - | k141_30_5 (can also be spontaneous) | -
NADHX dehydratase | ADP + Adenosine 5'-(3-{5-[(2S)-5-carbamoyl-2-hydroxy-3,4-dihydropyridin-1-yl]-5-deoxy-?-D-ribofuranosyl} dihydrogen diphosphate) -> AMP + H+ + NADH + Phosphate | cytosol | - | k141_9_44 | -
NADPH hydratase | H2O + NADPH -> (R)-NADPHX | cytosol | - | k141_30_5 (can also be spontaneous) | -
NADPHX epimerase | (R)-NADPHX <-> (S)-NADPHX | cytosol | - | k141_9_44 | -
NADPHX dehydratase | ADP + (S)-NADPHX -> AMP + H+ + NADPH + Phosphate | cytosol | - | k141_9_44 | -
NADPH hydratase | H2O + NADPH -> (S)-NADPHX | cytosol | - | k141_30_5 (can also be spontaneous) | -

Subsystem: Metabolite Repair